Pathway: Lysine biosynthesis - Streptococcus salivarius HSISS4
KEGG pathway ssah00300
Organism: Streptococcus salivarius HSISS4 (Prokaryotes > Bacteria > Bacilli > Streptococcus)
Derived from the reference map by orthology, which does not show that the pathway is active here.
Class: Metabolism > Amino acid metabolism

## Lysine biosynthesis, succinyl-DAP pathway, aspartate => lysine (module M00016, partly present)
1) L-Aspartate => 4-Phospho-L-aspartate. ATP + L-Aspartate <=> ADP + 4-Phospho-L-aspartate (R00480, EC 2.7.2.4). Catalysed by aspartate kinase: lysC (HSISS4_00304).
2) 4-Phospho-L-aspartate => L-Aspartate 4-semialdehyde. L-Aspartate 4-semialdehyde + Orthophosphate + NADP+ <=> 4-Phospho-L-aspartate + NADPH + H+ (R02291, EC 1.2.1.11). Catalysed by aspartate-semialdehyde dehydrogenase: asd (HSISS4_01153).
3) L-Aspartate 4-semialdehyde => (2S,4S)-4-Hydroxy-2,3,4,5-tetrahydrodipicolinate. L-Aspartate 4-semialdehyde + Pyruvate <=> (2S,4S)-4-Hydroxy-2,3,4,5-tetrahydrodipicolinate + H2O (R10147, EC 4.3.3.7). Catalysed by 4-hydroxy-tetrahydrodipicolinate synthase: dapA (HSISS4_01152).
4) (2S,4S)-4-Hydroxy-2,3,4,5-tetrahydrodipicolinate => 2,3,4,5-Tetrahydrodipicolinate. 2,3,4,5-Tetrahydrodipicolinate + NAD+ + H2O <=> (2S,4S)-4-Hydroxy-2,3,4,5-tetrahydrodipicolinate + NADH + H+ (R04198, EC 1.17.1.8). Catalysed by 4-hydroxy-tetrahydrodipicolinate reductase: dapB (HSISS4_00338). Alternatively: 2,3,4,5-Tetrahydrodipicolinate + NADP+ + H2O <=> (2S,4S)-4-Hydroxy-2,3,4,5-tetrahydrodipicolinate + NADPH + H+ (R04199, EC 1.17.1.8). Catalysed by 4-hydroxy-tetrahydrodipicolinate reductase: dapB.
5) 2,3,4,5-Tetrahydrodipicolinate => N-Succinyl-2-L-amino-6-oxoheptanedioate. Succinyl-CoA + 2,3,4,5-Tetrahydrodipicolinate + H2O <=> CoA + N-Succinyl-2-L-amino-6-oxoheptanedioate (R04365, EC 2.3.1.117). Catalysed by 2,3,4,5-tetrahydropyridine-2,6-dicarboxylate N-succinyltransferase: dapD2 (HSISS4_01739).
6) N-Succinyl-2-L-amino-6-oxoheptanedioate <=> N-Succinyl-LL-2,6-diaminoheptanedioate. N-Succinyl-LL-2,6-diaminoheptanedioate + 2-Oxoglutarate <=> N-Succinyl-2-L-amino-6-oxoheptanedioate + L-Glutamate (R04475, EC 2.6.1.17). Catalysed by acetylornithine/N-succinyldiaminopimelate aminotransferase: argD (HSISS4_00387).
7) N-Succinyl-LL-2,6-diaminoheptanedioate => LL-2,6-Diaminoheptanedioate. N-Succinyl-LL-2,6-diaminoheptanedioate + H2O <=> Succinate + LL-2,6-Diaminoheptanedioate (R02734, EC 3.5.1.18). Catalysed by succinyl-diaminopimelate desuccinylase: HSISS4_00234.
8) LL-2,6-Diaminoheptanedioate <=> meso-2,6-Diaminoheptanedioate. Reaction R02735. No gene is listed for this step.
9) meso-2,6-Diaminoheptanedioate => L-Lysine. meso-2,6-Diaminoheptanedioate <=> L-Lysine + CO2 (R00451, EC 4.1.1.20). Catalysed by diaminopimelate decarboxylase: lysA (HSISS4_00200).

## Lysine biosynthesis, acetyl-DAP pathway, aspartate => lysine (module M00525, partly present)
1) L-Aspartate => 4-Phospho-L-aspartate. Reaction R00480 (lysC), as in step 1 of module M00016.
2) 4-Phospho-L-aspartate => L-Aspartate 4-semialdehyde. Reaction R02291 (asd), as in step 2 of module M00016.
3) L-Aspartate 4-semialdehyde => (2S,4S)-4-Hydroxy-2,3,4,5-tetrahydrodipicolinate. Reaction R10147 (dapA), as in step 3 of module M00016.
4) (2S,4S)-4-Hydroxy-2,3,4,5-tetrahydrodipicolinate => 2,3,4,5-Tetrahydrodipicolinate. Reaction R04198 (dapB), as in step 4 of module M00016. Alternatively: Reaction R04199 (dapB), as in step 4 of module M00016.
5) 2,3,4,5-Tetrahydrodipicolinate => N-Acetyl-L-2-amino-6-oxopimelate. Reaction R04364. No gene is listed for this step.
6) N-Acetyl-L-2-amino-6-oxopimelate => N6-Acetyl-LL-2,6-diaminoheptanedioate. N6-Acetyl-LL-2,6-diaminoheptanedioate + 2-Oxoglutarate <=> N-Acetyl-L-2-amino-6-oxopimelate + L-Glutamate (R04467, EC 2.6.1.-). Catalysed by aminotransferase: araT (HSISS4_00018).
7) N6-Acetyl-LL-2,6-diaminoheptanedioate <=> LL-2,6-Diaminoheptanedioate. N6-Acetyl-LL-2,6-diaminoheptanedioate + H2O <=> Acetate + LL-2,6-Diaminoheptanedioate (R02733, EC 3.5.1.47). Catalysed by N-acetyldiaminopimelate deacetylase: hipO3 (HSISS4_01738).
8) LL-2,6-Diaminoheptanedioate <=> meso-2,6-Diaminoheptanedioate. Reaction R02735. No gene is listed for this step.
9) meso-2,6-Diaminoheptanedioate => L-Lysine. Reaction R00451 (lysA), as in step 9 of module M00016.

## Further reactions
* UDP-N-acetylmuramoyl-L-alanyl-gamma-D-glutamyl-meso-2,6-diaminopimelate => UDP-N-acetylmuramoyl-L-alanyl-D-glutamyl-6-carboxy-L-lysyl-D-alanyl-D-alanine. ATP + UDP-N-acetylmuramoyl-L-alanyl-gamma-D-glutamyl-meso-2,6-diaminopimelate + D-Alanyl-D-alanine <=> ADP + Orthophosphate + UDP-N-acetylmuramoyl-L-alanyl-D-glutamyl-6-carboxy-L-lysyl-D-alanyl-D-alanine (R04617, EC 6.3.2.10). Catalysed by UDP-N-acetylmuramoyl-tripeptide--D-alanyl-D-alanine ligase: murF (HSISS4_01480).
* L-Homoserine <=> L-Aspartate 4-semialdehyde. L-Homoserine + NAD+ <=> L-Aspartate 4-semialdehyde + NADH + H+ (R01773, EC 1.1.1.3). Catalysed by homoserine dehydrogenase: hom (HSISS4_00389).
* L-Homoserine <=> L-Aspartate 4-semialdehyde. L-Homoserine + NADP+ <=> L-Aspartate 4-semialdehyde + NADPH + H+ (R01775, EC 1.1.1.3). Catalysed by homoserine dehydrogenase: hom.
